# Metabolic pathways - Cryptomeria japonica (Japanese cedar) (part 7 of 8)
KEGG pathway cjf01100
Organism: Cryptomeria japonica (Japanese cedar) (Eukaryotes > Plants > other Seed plants > Cypress family)
Derived from the reference map by orthology, which does not show that the pathway is active here.

## Further reactions
  Nicotinate <=> Nicotinamide. Nicotinamide + H2O <=> Nicotinate + Ammonia (R01268, EC 3.5.1.19). Catalysed by nicotinamidase: 131052390.
  Nicotinate D-ribonucleotide <=> Deamino-NAD+. Deamino-NAD+ + H2O <=> AMP + Nicotinate D-ribonucleotide (R03004, EC 3.6.1.9). Catalysed by ectonucleotide pyrophosphatase/phosphodiesterase family member 1/3: 131040662.
  Nicotinate D-ribonucleotide <=> Nicotinate D-ribonucleoside. Nicotinate D-ribonucleotide + H2O <=> Nicotinate D-ribonucleoside + Orthophosphate (R03346, EC 3.1.3.-). Catalysed by IMP and pyridine-specific 5'-nucleotidase: 131041906; pyrimidine and pyridine-specific 5'-nucleotidase: 131038996.
  Nicotinate D-ribonucleoside <=> Nicotinate. Nicotinate D-ribonucleoside + H2O <=> Nicotinate + D-Ribose (R10046, EC 3.2.2.3). Catalysed by uridine nucleosidase: 131061345, 131077547.
  NAD+ <=> Nicotinamide. NAD+ + Histone N6-acetyl-L-lysine + H2O <=> Nicotinamide + Histone-L-lysine + O-Acetyl-ADP-ribose + H+ (R10633, EC 2.3.1.286). Catalysed by NAD-dependent protein deacetylase/lipoamidase sirtuin 4: 131051802; NAD-dependent protein deacetylase sirtuin 5: 131047986; NAD-dependent protein deacetylase sirtuin 6: 131075096.
  NAD+ <=> Nicotinamide. NAD+ + Protein N6-acetyl-L-lysine + H2O <=> Nicotinamide + Protein lysine + O-Acetyl-ADP-ribose + H+ (R10634, EC 2.3.1.286). Catalysed by NAD-dependent protein deacetylase/lipoamidase sirtuin 4: 131051802; NAD-dependent protein deacetylase sirtuin 5: 131047986; NAD-dependent protein deacetylase sirtuin 6: 131075096.
  dGDP <=> dGMP. ATP + dGMP <=> ADP + dGDP (R02090, EC 2.7.4.8). Catalysed by guanylate kinase: 131064821.
  dCDP <=> dCMP. dCDP + H2O <=> dCMP + Orthophosphate (R01667, EC 3.6.1.12). Catalysed by dCTP diphosphatase: 131028017.
  Links Enzyme N6-(lipoyl)lysine + 4-Methyl-2-oxopentanoate and [Dihydrolipoyllysine-residue (2-methylpropanoyl)transferase] S-(3-methylbutanoyl)dihydrolipoyllysine. 4-Methyl-2-oxopentanoate + Enzyme N6-(lipoyl)lysine <=> [Dihydrolipoyllysine-residue (2-methylpropanoyl)transferase] S-(3-methylbutanoyl)dihydrolipoyllysine + CO2 (R01702, EC 1.2.4.4). Catalysed by 2-oxoisovalerate dehydrogenase E1 component subunit alpha: 131041197; 2-oxoisovalerate dehydrogenase E1 component subunit beta: 131079617.
  5alpha-Campestan-3-one <=> Campest-4-en-3-one. Campest-4-en-3-one + NADPH + H+ <=> 5alpha-Campestan-3-one + NADP+ (R07429, EC 1.3.1.22). Catalysed by steroid 5-alpha-reductase: 131044729.
  3-Dehydro-6-deoxoteasterone <=> 6-Deoxoteasterone. 6-Deoxoteasterone + [Reduced NADPH---hemoprotein reductase] + Oxygen <=> 3-Dehydro-6-deoxoteasterone + [Oxidized NADPH---hemoprotein reductase] + 2 H2O (R12965, EC 1.14.19.79). Catalysed by 3beta,22alpha-dihydroxysteroid 3-dehydrogenase: 131075634.
  1,4-beta-D-Mannan <=> D-Mannose. 1,4-beta-D-Mannan + (n-1) H2O <=> n D-Mannose (R01332, EC 3.2.1.78). Catalysed by mannan endo-1,4-beta-mannosidase: 131027814, 131033124, 131052290, 131072464.
  Ascorbate <=> Dehydroascorbate. Ascorbate + Hydrogen peroxide <=> Dehydroascorbate + 2 H2O (R00644, EC 1.11.1.11). Catalysed by L-ascorbate peroxidase: 131037557.
  Ascorbate <=> Dehydroascorbate. Dehydroascorbate + 2 Glutathione <=> Glutathione disulfide + Ascorbate (R01108, EC 1.8.5.1). Catalysed by glutathione dehydrogenase/transferase: 131041873.
  Ascorbate <=> Monodehydroascorbate. 2 Ascorbate + Hydrogen peroxide <=> 2 Monodehydroascorbate + 2 H2O (R09540, EC 1.11.1.11). Catalysed by L-ascorbate peroxidase: 131037557.
  Formate <=> CO2. Formate + NAD+ <=> H+ + CO2 + NADH (R00519, EC 1.17.1.9). Catalysed by formate dehydrogenase: 131054349.
  Oxalate <=> Oxalyl-CoA. ATP + Oxalate + CoA <=> AMP + Diphosphate + Oxalyl-CoA (R01558, EC 6.2.1.8). Catalysed by oxalate---CoA ligase: 131061301.
  Indole <=> L-Tryptophan. L-Serine + Indole <=> L-Tryptophan + H2O (R00674, EC 4.2.1.20). Catalysed by tryptophan synthase alpha chain: 131039425; tryptophan synthase beta chain: 131069780.
  Pyridoxal phosphate <=> Pyridoxamine phosphate. Pyridoxamine phosphate + H2O + Oxygen <=> Pyridoxal phosphate + Ammonia + Hydrogen peroxide (R00277, EC 1.4.3.5). Catalysed by pyridoxamine 5'-phosphate oxidase: 131038163.
  Pyridoxamine phosphate <=> Pyridoxamine. ATP + Pyridoxamine <=> ADP + Pyridoxamine phosphate (R02493, EC 2.7.1.35). Catalysed by pyridoxine kinase: 131070748.
  D-Gluconic acid <=> 6-Phospho-D-gluconate. ATP + D-Gluconic acid <=> ADP + 6-Phospho-D-gluconate (R01737, EC 2.7.1.12). Catalysed by gluconokinase: 131038051.
  O-Phospho-L-serine <=> L-Cysteine. O-Phospho-L-serine + Hydrogen sulfide <=> L-Cysteine + Orthophosphate (R07274, EC 2.5.1.47). Catalysed by cysteine synthase: 131029981, 131047131.
  N-Formyl-4-amino-5-aminomethyl-2-methylpyrimidine <=> 4-Amino-5-aminomethyl-2-methylpyrimidine. N-Formyl-4-amino-5-aminomethyl-2-methylpyrimidine + H2O <=> 4-Amino-5-aminomethyl-2-methylpyrimidine + Formate (R11313, EC 3.5.1.-). Catalysed by formylaminopyrimidine deformylase / aminopyrimidine aminohydrolase: 131078686.
  4-Amino-5-aminomethyl-2-methylpyrimidine <=> 4-Amino-5-hydroxymethyl-2-methylpyrimidine. 4-Amino-5-aminomethyl-2-methylpyrimidine + H2O <=> 4-Amino-5-hydroxymethyl-2-methylpyrimidine + Ammonia (R09993, EC 3.5.99.-). Catalysed by formylaminopyrimidine deformylase / aminopyrimidine aminohydrolase: 131078686; thiamine phosphate phosphatase / amino-HMP aminohydrolase: 131060890.
  Androstenedione <=> 5alpha-Androstane-3,17-dione. 5alpha-Androstane-3,17-dione + NADP+ <=> Androstenedione + NADPH + H+ (R10242, EC 1.3.1.22). Catalysed by 3-oxo-5-alpha-steroid 4-dehydrogenase 3 / polyprenol reductase: 131044555.
  Estrone <=> Estradiol-17beta. Estradiol-17beta + NAD+ <=> Estrone + NADH + H+ (R02352, EC 1.1.1.62). Catalysed by 17beta-estradiol 17-dehydrogenase / very-long-chain 3-oxoacyl-CoA reductase: 131038727.
  Estriol <=> 16alpha-Hydroxyestrone. Estriol + NAD+ <=> 16alpha-Hydroxyestrone + NADH + H+ (R04681, EC 1.1.1.62). Catalysed by 17beta-estradiol 17-dehydrogenase / very-long-chain 3-oxoacyl-CoA reductase: 131038727.
  Estriol <=> 16alpha-Hydroxyestrone. Estriol + NADP+ <=> 16alpha-Hydroxyestrone + NADPH + H+ (R04682, EC 1.1.1.62). Catalysed by 17beta-estradiol 17-dehydrogenase / very-long-chain 3-oxoacyl-CoA reductase: 131038727.
  Estrone <=> Estradiol-17beta. Estradiol-17beta + NADP+ <=> Estrone + NADPH + H+ (R02353, EC 1.1.1.62). Catalysed by 17beta-estradiol 17-dehydrogenase / very-long-chain 3-oxoacyl-CoA reductase: 131038727.
  Thymidine <=> dTMP. ATP + Thymidine <=> ADP + dTMP (R01567, EC 2.7.1.21). Catalysed by thymidine kinase: 131061000.
  dTMP <=> dTDP. dTDP + H2O <=> dTMP + Orthophosphate (R02092, EC 3.6.1.5). Catalysed by apyrase: 131029966; apyrase: 131030720.
  dTDP <=> dTTP. dTTP + H2O <=> dTDP + Orthophosphate (R02095, EC 3.6.1.5). Catalysed by apyrase: 131029966; apyrase: 131030720.
  dTTP <=> dTMP. dTTP + H2O <=> dTMP + Diphosphate (R11323, EC 3.6.1.9). Catalysed by ectonucleotide pyrophosphatase/phosphodiesterase family member 1/3: 131040662.
  Thymidine <=> dTMP. dTMP + H2O <=> Thymidine + Orthophosphate (R01569, EC 3.1.3.89). Catalysed by 5'-deoxynucleotidase: 131033816.
  8-Amino-7-oxononanoate <=> 7,8-Diaminononanoate. Spermidine + 8-Amino-7-oxononanoate <=> N-(3-Aminopropyl)-4-aminobutanal + 7,8-Diaminononanoate (R13517, EC 2.6.1.127). Catalysed by bifunctional dethiobiotin synthetase / spermidine---8-amino-7-oxononanoate transaminase: 131063774.
  7,8-Diaminononanoate <=> 8-Amino-7-(carboxyamino)nonanoate. 7,8-Diaminononanoate + CO2 <=> 8-Amino-7-(carboxyamino)nonanoate (R12933, EC 6.3.3.3). Catalysed by bifunctional dethiobiotin synthetase / spermidine---8-amino-7-oxononanoate transaminase: 131063774.
  Biotin <=> Biotinyl-5'-AMP. ATP + Biotin <=> Diphosphate + Biotinyl-5'-AMP (R01074, EC 6.3.4.10, 6.3.4.11, 6.3.4.15, 6.3.4.9). Catalysed by biotin---protein ligase: 131029578.
  Biotinyl-5'-AMP <=> Holo-[carboxylase]. Biotinyl-5'-AMP + Apo-[carboxylase] <=> AMP + Holo-[carboxylase] (R05145, EC 6.3.4.10, 6.3.4.11, 6.3.4.15, 6.3.4.9). Catalysed by biotin---protein ligase: 131029578.
  Allantoate <=> (S)-Ureidoglycine. Allantoate + H2O <=> (S)-Ureidoglycine + Ammonia + CO2 (R02423, EC 3.5.3.9). Catalysed by allantoate deiminase: 131062461.
  (S)-Ureidoglycine <=> (S)-Ureidoglycolate. (S)-Ureidoglycine + H2O <=> (S)-Ureidoglycolate + Ammonia (R05554, EC 3.5.3.26). Catalysed by (S)-ureidoglycine aminohydrolase: 131064880.
  (S)-Ureidoglycolate <=> Ammonia + Glyoxylate. (S)-Ureidoglycolate + H2O <=> Glyoxylate + 2 Ammonia + CO2 (R00469, EC 3.5.1.116). Catalysed by ureidoglycolate amidohydrolase: 131037474.
  Urea <=> HCO3-. Urea + 2 H2O <=> HCO3- + 2 Ammonia (R13420, EC 3.5.1.5). Catalysed by urease: 131061660.
  HCO3- <=> CO2. HCO3- + H+ <=> CO2 + H2O (R10092, EC 4.2.1.1). Catalysed by carbonic anhydrase: 131027417; carbonic anhydrase: 131038682, 131038692, 131057689, 131068028.
  ADP-glucose <=> D-Glucose 1-phosphate. ADP-glucose + H2O <=> AMP + D-Glucose 1-phosphate (R00951, EC 3.6.1.21). Catalysed by ADP-sugar diphosphatase: 131064177.
  Starch <=> Dextrin. Starch <=> Dextrin + Maltose (R02112, EC 3.2.1.1, 3.2.1.2). Catalysed by alpha-amylase: 131028049, 131028781, 131033164, 131070900, 131076623; beta-amylase: 131057363, 131061340.
  Maltodextrin <=> Maltose. Maltodextrin + H2O <=> Maltose (R11262, EC 3.2.1.1, 3.2.1.2). Catalysed by alpha-amylase: 131028049, 131028781, 131033164, 131070900, 131076623; beta-amylase: 131057363, 131061340.
  Maltose <=> D-Glucose. Maltose + H2O <=> 2 D-Glucose (R00028, EC 3.2.1.20). Catalysed by alpha-glucosidase: 131041282.
  6-Pyruvoyltetrahydropterin <=> 6-Lactoyl-5,6,7,8-tetrahydropterin. 6-Lactoyl-5,6,7,8-tetrahydropterin + NADP+ <=> 6-Pyruvoyltetrahydropterin + NADPH + H+ (R04285, EC 1.1.1.184). Catalysed by carbonyl reductase 1: 131039624, 131044824, 131857987.
  7,8-Dihydrobiopterin <=> Sepiapterin. 7,8-Dihydrobiopterin + NADP+ <=> Sepiapterin + NADPH + H+ (R02975, EC 1.1.1.184). Catalysed by carbonyl reductase 1: 131039624, 131044824, 131857987.
  4a-Hydroxytetrahydrobiopterin <=> Dihydrobiopterin. 4a-Hydroxytetrahydrobiopterin <=> Dihydrobiopterin + H2O (R04734, EC 4.2.1.96). Catalysed by 4a-hydroxytetrahydrobiopterin dehydratase: 131069772.
  Tetrahydrobiopterin <=> 7,8-Dihydrobiopterin. Tetrahydrobiopterin + NADP+ <=> 7,8-Dihydrobiopterin + NADPH + H+ (R11765, EC 1.5.1.3). Catalysed by dihydrofolate reductase: 131873261.
  Naringenin <=> Naringenin 7-O-beta-D-glucoside. Naringenin 7-O-beta-D-glucoside + H2O <=> Naringenin + beta-D-Glucose (R13081, EC 3.2.1.21). Catalysed by beta-glucosidase: 131033209; beta-glucosidase: 131035174, 131035175, 131040529, 131050956, 131050962, 131057857, 131057867, 131073999, 131075678.
  Tyramine <=> 4-Hydroxyphenylacetaldehyde. Tyramine + H2O + Oxygen <=> 4-Hydroxyphenylacetaldehyde + Ammonia + Hydrogen peroxide (R02382, EC 1.4.3.21). Catalysed by primary-amine oxidase: 131053107, 131053115, 131053118, 131062373.
  Very-long-chain acyl-CoA <=> Very-long-chain trans-2,3-dehydroacyl-CoA. Very-long-chain acyl-CoA + NADP+ <=> Very-long-chain trans-2,3-dehydroacyl-CoA + NADPH + H+ (R10828, EC 1.3.1.93). Catalysed by very-long-chain enoyl-CoA reductase: 131041844.
  1,3-Diaminopropane <=> 3-Aminopropanal. 1,3-Diaminopropane + Oxygen + H2O <=> 3-Aminopropanal + Ammonia + Hydrogen peroxide (R03139, EC 1.4.3.21). Catalysed by primary-amine oxidase: 131053107, 131053115, 131053118, 131062373.
  (S)-4-Hydroxymandelonitrile <=> Dhurrin. Dhurrin + H2O <=> (S)-4-Hydroxymandelonitrile + beta-D-Glucose (R10035, EC 3.2.1.21). Catalysed by beta-glucosidase: 131044246, 131044257, 131044755, 131045482, 131054301, 131062901, 131070728, 131073548, 131859419, 131859426; beta-glucosidase: 131033209; beta-glucosidase: 131035174, 131035175, 131040529, 131050956, 131050962, 131057857, 131057867, 131073999, 131075678.
  Sphinganine <=> Sphinganine 1-phosphate. ATP + Sphinganine <=> ADP + Sphinganine 1-phosphate (R02976, EC 2.7.1.91). Catalysed by sphingosine kinase: 131039851.
  Sphinganine 1-phosphate <=> Ethanolamine phosphate. Sphinganine 1-phosphate <=> Ethanolamine phosphate + Hexadecanal (R02464, EC 4.1.2.27). Catalysed by sphinganine-1-phosphate aldolase: 131029715.
  Sphinganine <=> Dihydroceramide. Dihydroceramide + H2O <=> Fatty acid + Sphinganine (R06518, EC 3.5.1.23). Catalysed by dihydroceramidase: 131028177; neutral ceramidase: 131033690.
  Phytosphingosine <=> Phytoceramide. Phytoceramide + H2O <=> Fatty acid + Phytosphingosine (R06528, EC 3.5.1.23). Catalysed by neutral ceramidase: 131033690.
  N-Acylsphingosine <=> Ceramide 1-phosphate. ATP + N-Acylsphingosine <=> ADP + Ceramide 1-phosphate (R01495, EC 2.7.1.138). Catalysed by ceramide kinase: 131069604.
  N-Acylsphingosine <=> Sphingosine. Acyl-CoA + Sphingosine <=> CoA + N-Acylsphingosine (R01496, EC 2.3.1.291). Catalysed by ceramide synthase: 131048311.
  S-(Hydroxymethyl)glutathione <=> S-Formylglutathione. S-(Hydroxymethyl)glutathione + NAD+ <=> S-Formylglutathione + NADH + H+ (R06983, EC 1.1.1.284). Catalysed by S-(hydroxymethyl)glutathione dehydrogenase / alcohol dehydrogenase: 131029928, 131858769.
  S-Formylglutathione <=> Formate. S-Formylglutathione + H2O <=> Formate + Glutathione (R00527, EC 3.1.2.12). Catalysed by S-formylglutathione hydrolase: 131047644.
  (GlcNAc)2 (Man)5 (Asn)1 <=> (GlcNAc)3 (Man)5 (Asn)1. UDP-N-acetyl-D-glucosamine + G00012 <=> UDP + G00013 (R05983, EC 2.4.1.101). Catalysed by alpha-1,3-mannosyl-glycoprotein beta-1,2-N-acetylglucosaminyltransferase: 131067823.
  D-Galacturonate <=> 1-Phospho-alpha-D-galacturonate. ATP + D-Galacturonate <=> ADP + 1-Phospho-alpha-D-galacturonate (R01980, EC 2.7.1.44). Catalysed by galacturonokinase: 131048684.
  Molybdoenzyme molybdenum cofactor <=> Thio-molybdenum cofactor. Molybdoenzyme molybdenum cofactor + L-Cysteine + Reduced acceptor + H+ <=> Thio-molybdenum cofactor + L-Alanine + H2O + Acceptor (R11583, EC 2.8.1.9). Catalysed by molybdenum cofactor sulfurtransferase: 131051356.
  Dopamine <=> 3,4-Dihydroxyphenylacetaldehyde. Dopamine + H2O + Oxygen <=> 3,4-Dihydroxyphenylacetaldehyde + Ammonia + Hydrogen peroxide (R04300, EC 1.4.3.21). Catalysed by primary-amine oxidase: 131053107, 131053115, 131053118, 131062373.
  Dopamine <=> 3-Methoxytyramine. S-Adenosyl-L-methionine + Dopamine <=> S-Adenosyl-L-homocysteine + 3-Methoxytyramine (R04301, EC 2.1.1.6). Catalysed by catechol O-methyltransferase: 131856430.
  Homovanillate <=> 3,4-Dihydroxyphenylacetate. S-Adenosyl-L-methionine + 3,4-Dihydroxyphenylacetate <=> S-Adenosyl-L-homocysteine + Homovanillate (R03304, EC 2.1.1.6). Catalysed by catechol O-methyltransferase: 131856430.
  5-Oxoproline <=> L-Glutamate. ATP + 5-Oxoproline + 2 H2O <=> ADP + Orthophosphate + L-Glutamate (R00251, EC 3.5.2.9). Catalysed by 5-oxoprolinase (ATP-hydrolysing): 131069105.
  D-myo-Inositol 1,4,5-trisphosphate <=> 1D-myo-Inositol 1,4-bisphosphate. D-myo-Inositol 1,4,5-trisphosphate + H2O <=> 1D-myo-Inositol 1,4-bisphosphate + Orthophosphate (R03394, EC 3.1.3.56). Catalysed by type I inositol polyphosphate 5-phosphatase IP5P1/2: 131040987.
  1D-myo-Inositol 1,4-bisphosphate <=> myo-Inositol 4-phosphate. 1D-myo-Inositol 1,4-bisphosphate + H2O <=> myo-Inositol 4-phosphate + Orthophosphate (R03393, EC 3.1.3.57). Catalysed by 3'(2'), 5'-bisphosphate nucleotidase / inositol polyphosphate 1-phosphatase: 131065124.
  myo-Inositol 4-phosphate <=> myo-Inositol. myo-Inositol 4-phosphate + H2O <=> myo-Inositol + Orthophosphate (R01186, EC 3.1.3.25). Catalysed by myo-inositol-1(or 4)-monophosphatase: 131065509; inositol-phosphate phosphatase / L-galactose 1-phosphate phosphatase: 131077724; inositol-phosphate phosphatase / L-galactose 1-phosphate phosphatase / histidinol-phosphatase: 131056799.
  D-myo-Inositol 1,4,5-trisphosphate <=> 1D-myo-Inositol 1,3,4,5-tetrakisphosphate. 1D-myo-Inositol 1,3,4,5-tetrakisphosphate + H2O <=> D-myo-Inositol 1,4,5-trisphosphate + Orthophosphate (R03434, EC 3.1.3.62). Catalysed by multiple inositol-polyphosphate phosphatase / 2,3-bisphosphoglycerate 3-phosphatase: 131071222.
  1D-myo-Inositol 1,3,4,5-tetrakisphosphate <=> 1D-myo-Inositol 1,3,4-trisphosphate. ATP + 1D-myo-Inositol 1,3,4-trisphosphate <=> ADP + 1D-myo-Inositol 1,3,4,5-tetrakisphosphate (R03428, EC 2.7.1.159). Catalysed by inositol-1,3,4-trisphosphate 5/6-kinase: 131039368.
  1D-myo-Inositol 3-phosphate <=> myo-Inositol. ATP + myo-Inositol <=> ADP + 1D-myo-Inositol 3-phosphate (R07279, EC 2.7.1.64). Catalysed by 1D-myo-inositol 3-kinase: 131060433.
  Agmatine <=> N-Carbamoylputrescine. Agmatine + H2O <=> N-Carbamoylputrescine + Ammonia (R01416, EC 3.5.3.12). Catalysed by agmatine deiminase: 131063775.
  N-Carbamoylputrescine <=> Putrescine. N-Carbamoylputrescine + H2O <=> Putrescine + CO2 + Ammonia (R01152, EC 3.5.1.53). Catalysed by N-carbamoylputrescine amidase: 131046893.
  4-Aminobutyraldehyde <=> 4-Aminobutanoate. 4-Aminobutyraldehyde + NADP+ + H2O <=> 4-Aminobutanoate + NADPH + H+ (R01986, EC 1.2.1.3). Catalysed by aldehyde dehydrogenase (NAD+): 131033828, 131064384; aldehyde dehydrogenase family 7 member A1: 131038391.
  4-Aminobutyraldehyde <=> 4-Aminobutanoate. 4-Aminobutyraldehyde + NAD+ + H2O <=> 4-Aminobutanoate + NADH + H+ (R02549, EC 1.2.1.3). Catalysed by aldehyde dehydrogenase (NAD+): 131033828, 131064384; aldehyde dehydrogenase family 7 member A1: 131038391.
  N-Methylputrescine <=> 1-Methylpyrrolinium. N-Methylputrescine + Oxygen + H+ <=> 1-Methylpyrrolinium + Hydrogen peroxide + Ammonia (R04027, EC 1.4.3.21). Catalysed by primary-amine oxidase: 131053107, 131053115, 131053118, 131062373.
  Spermidine <=> 1,3-Diaminopropane + 4-Aminobutyraldehyde. Spermidine + Oxygen + H2O <=> 1,3-Diaminopropane + 4-Aminobutyraldehyde + Hydrogen peroxide (R01914, EC 1.5.3.14). Catalysed by polyamine oxidase: 131030422, 131030455.
  L-Adrenaline <=> L-Metanephrine. S-Adenosyl-L-methionine + L-Adrenaline <=> S-Adenosyl-L-homocysteine + L-Metanephrine (R02920, EC 2.1.1.6). Catalysed by catechol O-methyltransferase: 131856430.
  3,4-Dihydroxymandelaldehyde <=> 3,4-Dihydroxyphenylethyleneglycol. 3,4-Dihydroxyphenylethyleneglycol + NAD+ <=> 3,4-Dihydroxymandelaldehyde + NADH + H+ (R04880, EC 1.1.1.1). Catalysed by alcohol dehydrogenase: 131026833; S-(hydroxymethyl)glutathione dehydrogenase / alcohol dehydrogenase: 131029928, 131858769; alcohol dehydrogenase class-P: 131047195, 131056205.
  3,4-Dihydroxyphenylethyleneglycol <=> 3-Methoxy-4-hydroxyphenylethyleneglycol. S-Adenosyl-L-methionine + 3,4-Dihydroxyphenylethyleneglycol <=> S-Adenosyl-L-homocysteine + 3-Methoxy-4-hydroxyphenylethyleneglycol (R04881, EC 2.1.1.6). Catalysed by catechol O-methyltransferase: 131856430.
  3,4-Dihydroxymandelate <=> 3-Methoxy-4-hydroxymandelate. S-Adenosyl-L-methionine + 3,4-Dihydroxymandelate <=> S-Adenosyl-L-homocysteine + 3-Methoxy-4-hydroxymandelate (R04887, EC 2.1.1.6). Catalysed by catechol O-methyltransferase: 131856430.
  L-Noradrenaline <=> L-Normetanephrine. S-Adenosyl-L-methionine + L-Noradrenaline <=> S-Adenosyl-L-homocysteine + L-Normetanephrine (R02534, EC 2.1.1.6). Catalysed by catechol O-methyltransferase: 131856430.
  L-Glutamate 5-semialdehyde <=> L-Glutamate. L-Glutamate 5-semialdehyde + NAD+ + H2O <=> L-Glutamate + NADH + H+ (R00245, EC 1.2.1.88). Catalysed by 1-pyrroline-5-carboxylate dehydrogenase: 131049383.
  3'-Phosphoadenylyl sulfate <=> Adenylyl sulfate. 3'-Phosphoadenylyl sulfate + H2O <=> Adenylyl sulfate + Orthophosphate (R00508, EC 3.1.3.7). Catalysed by 3'(2'), 5'-bisphosphate nucleotidase / inositol polyphosphate 1-phosphatase: 131065124.
  alpha-D-Galactose 1-phosphate <=> UDP-alpha-D-galactose. UTP + alpha-D-Galactose 1-phosphate <=> Diphosphate + UDP-alpha-D-galactose (R00502, EC 2.7.7.64). Catalysed by UDP-sugar pyrophosphorylase: 131065414.
  UDP-L-arabinose <=> UDP-L-arabinofuranose (R09009, EC 5.4.99.30). Catalysed by reversibly glycosylated polypeptide / UDP-arabinopyranose mutase: 131032834, 131066728.
  UDP-D-galacturonate <=> Pectin. n UDP-D-galacturonate <=> n UDP + Pectin (R05191, EC 2.4.1.43). Catalysed by alpha-1,4-galacturonosyltransferase: 131039858, 131070327, 131074676.
  Lactose <=> alpha-D-Glucose + D-Galactose. Lactose + H2O <=> alpha-D-Glucose + D-Galactose (R01678, EC 3.2.1.108, 3.2.1.23). Catalysed by beta-galactosidase: 131060759; lactase-phlorizin hydrolase: 131856272; beta-galactosidase: 131029002.
  UDP-alpha-D-galactose <=> alpha-D-Galactosyl-(1->3)-1D-myo-inositol. UDP-alpha-D-galactose + myo-Inositol <=> UDP + alpha-D-Galactosyl-(1->3)-1D-myo-inositol (R01192, EC 2.4.1.123). Catalysed by inositol 3-alpha-galactosyltransferase: 131031565, 131066630.
  alpha-D-Galactosyl-(1->3)-1D-myo-inositol <=> Raffinose. alpha-D-Galactosyl-(1->3)-1D-myo-inositol + Sucrose <=> myo-Inositol + Raffinose (R02411, EC 2.4.1.82). Catalysed by raffinose synthase: 131044706.
  Raffinose <=> Sucrose. Raffinose + H2O <=> D-Galactose + Sucrose (R01103, EC 3.2.1.22). Catalysed by alpha-galactosidase: 131037974, 131046167, 131046203, 131050182, 131067287, 131075448.
  Raffinose <=> Melibiose. Raffinose + H2O <=> Melibiose + D-Fructose (R02410, EC 3.2.1.26). Catalysed by beta-fructofuranosidase: 131044674, 131046292, 131875487.
  Melibiose <=> D-Glucose. Melibiose + H2O <=> D-Galactose + D-Glucose (R01101, EC 3.2.1.22). Catalysed by alpha-galactosidase: 131037974, 131046167, 131046203, 131050182, 131067287, 131075448.
  Stachyose <=> D-Gal alpha 1->6D-Gal alpha 1->6D-Glucose. Stachyose + H2O <=> D-Gal alpha 1->6D-Gal alpha 1->6D-Glucose + D-Fructose (R03635, EC 3.2.1.26). Catalysed by beta-fructofuranosidase: 131044674, 131046292, 131875487.
  D-Gal alpha 1->6D-Gal alpha 1->6D-Glucose <=> D-Galactose. D-Gal alpha 1->6D-Gal alpha 1->6D-Glucose + H2O <=> D-Galactose + Melibiose (R05549, EC 3.2.1.22). Catalysed by alpha-galactosidase: 131037974, 131046167, 131046203, 131050182, 131067287, 131075448.
  Raffinose <=> Stachyose. Stachyose + H2O <=> Raffinose + D-Galactose (R03634, EC 3.2.1.22). Catalysed by alpha-galactosidase: 131037974, 131046167, 131046203, 131050182, 131067287, 131075448.
  1-Alkyl-2-acylglycerol <=> 1-Alkyl-2-acylglycerophosphoethanolamine. CDP-ethanolamine + 1-Alkyl-2-acylglycerol <=> CMP + 1-Alkyl-2-acylglycerophosphoethanolamine (R06364, EC 2.7.8.1). Catalysed by ethanolaminephosphotransferase: 131028201.
  sn-Glycerol 3-phosphate <=> Glycerol. sn-Glycerol 3-phosphate + H2O <=> Glycerol + Orthophosphate (R00841, EC 3.1.3.21). Catalysed by (DL)-glycerol-3-phosphatase: 131059278.
  sn-Glycerol 3-phosphate <=> Glycerone phosphate. sn-Glycerol 3-phosphate + NAD+ <=> Glycerone phosphate + NADH + H+ (R00842, EC 1.1.1.8). Catalysed by glycerol-3-phosphate dehydrogenase (NAD+): 131039426, 131047143.
  sn-Glycerol 3-phosphate <=> Glycerol. ATP + Glycerol <=> ADP + sn-Glycerol 3-phosphate (R00847, EC 2.7.1.30). Catalysed by glycerol kinase: 131042225.
  sn-Glycerol 3-phosphate <=> Glycerone phosphate. sn-Glycerol 3-phosphate + FAD <=> Glycerone phosphate + FADH2 (R00848, EC 1.1.5.3). Catalysed by glycerol-3-phosphate dehydrogenase: 131079542.
  2-Acetyl-1-alkyl-sn-glycero-3-phosphocholine <=> 1-Organyl-2-lyso-sn-glycero-3-phosphocholine. Acetyl-CoA + 1-Organyl-2-lyso-sn-glycero-3-phosphocholine <=> CoA + 2-Acetyl-1-alkyl-sn-glycero-3-phosphocholine (R03437, EC 2.3.1.67). Catalysed by lysophosphatidylcholine acyltransferase / lyso-PAF acetyltransferase: 131052980; lysophospholipid acyltransferase: 131047050.
  1-Organyl-2-lyso-sn-glycero-3-phosphocholine <=> 1-Radyl-2-acyl-sn-glycero-3-phosphocholine. Acyl-CoA + 1-Organyl-2-lyso-sn-glycero-3-phosphocholine <=> CoA + 1-Radyl-2-acyl-sn-glycero-3-phosphocholine (R03438, EC 2.3.1.23). Catalysed by lysophosphatidylcholine acyltransferase / lyso-PAF acetyltransferase: 131052980.
  1-Organyl-2-lyso-sn-glycero-3-phosphocholine <=> 1-Radyl-2-acyl-sn-glycero-3-phosphocholine. 1-Radyl-2-acyl-sn-glycero-3-phosphocholine + H2O <=> 1-Organyl-2-lyso-sn-glycero-3-phosphocholine + Carboxylate (R07387, EC 3.1.1.4). Catalysed by secretory phospholipase A2: 131040403; TAG lipase / steryl ester hydrolase / phospholipase A2 / LPA acyltransferase: 131041366.
  1,2-Diacyl-sn-glycerol <=> Phosphatidate. ATP + 1,2-Diacyl-sn-glycerol <=> ADP + Phosphatidate (R02240, EC 2.7.1.107). Catalysed by diacylglycerol kinase (ATP): 131037732, 131052329.
  1,2-Diacyl-3-beta-D-galactosyl-sn-glycerol <=> Digalactosyl-diacylglycerol. 1,2-Diacyl-3-beta-D-galactosyl-sn-glycerol + UDP-alpha-D-galactose <=> Digalactosyl-diacylglycerol + UDP (R04469, EC 2.4.1.241). Catalysed by digalactosyldiacylglycerol synthase: 131064878.
  delta-Carotene <=> epsilon-Carotene (R07840, EC 5.5.1.18). Catalysed by lycopene epsilon-cyclase: 131050901.
  Phytic acid <=> 1-Diphosinositol pentakisphosphate. ATP + Phytic acid <=> ADP + 1-Diphosinositol pentakisphosphate (R05799, EC 2.7.4.24). Catalysed by inositol-hexakisphosphate/diphosphoinositol-pentakisphosphate 1-kinase: 131076618.
  5-PP-InsP5 <=> 1D-myo-Inositol 1,5-bis(diphosphate) 2,3,4,6-tetrakisphosphate. ATP + 5-PP-InsP5 <=> ADP + 1D-myo-Inositol 1,5-bis(diphosphate) 2,3,4,6-tetrakisphosphate (R08964, EC 2.7.4.24). Catalysed by inositol-hexakisphosphate/diphosphoinositol-pentakisphosphate 1-kinase: 131076618.
  Lactosylceramide <=> Globotriaosylceramide. H2O + Globotriaosylceramide <=> D-Galactose + Lactosylceramide (R05961, EC 3.2.1.22). Catalysed by alpha-galactosidase: 131037974, 131046167, 131046203, 131050182, 131067287, 131075448.
  Globotriaosylceramide <=> Globoside. H2O + Globoside <=> N-Acetyl-D-galactosamine + Globotriaosylceramide (R05963, EC 3.2.1.52). Catalysed by hexosaminidase: 131053523, 131065635.
  GM2 <=> GM1. GM1 + H2O <=> GM2 + D-Galactose (R06010, EC 3.2.1.23). Catalysed by beta-galactosidase: 131029002.
  GM3 <=> GM2. GM2 + H2O <=> GM3 + N-Acetyl-D-galactosamine (R06004, EC 3.2.1.52). Catalysed by hexosaminidase: 131053523, 131065635.
  Pectate <=> D-Galacturonate. Pectate + H2O <=> D-Galacturonate + Pectate (R01982, EC 3.2.1.15). Catalysed by polygalacturonase: 131028272, 131050728, 131050730, 131075408.
  Pectate <=> 4-(4-Deoxy-alpha-D-gluc-4-enuronosyl)-D-galacturonate. Pectate <=> 4-(4-Deoxy-alpha-D-gluc-4-enuronosyl)-D-galacturonate + Pectate (R02361, EC 4.2.2.2). Catalysed by pectate lyase: 131027376, 131035298, 131035302, 131040347, 131049428, 131049429, 131049432, 131049436, 131051489, 131052064, 131052066, 131052709, 131059208, 131059210, 131068860, 131069695, 131074631, 131078966, 131874353, 131874354, 131874355, 131874360, 131874363.
  Phosphatidylethanolamine <=> Phosphatidate. Phosphatidylethanolamine + H2O <=> Ethanolamine + Phosphatidate (R02051, EC 3.1.4.4). Catalysed by phospholipase D1/2: 131043274, 131072566, 131072567; phospholipase D3/4: 131076514.
  Phosphatidylethanolamine <=> Phosphatidylserine. Phosphatidylethanolamine + L-Serine <=> Phosphatidylserine + Ethanolamine (R07376, EC 2.7.8.29). Catalysed by phosphatidylserine synthase 2: 131051009.
  Phosphatidylglycerophosphate <=> Phosphatidylglycerol. Phosphatidylglycerophosphate + H2O <=> Phosphatidylglycerol + Orthophosphate (R02029, EC 3.1.3.27). Catalysed by phosphatidylglycerophosphatase: 131030406.
  CDP-diacylglycerol + Phosphatidylglycerol <=> Cardiolipin. Phosphatidylglycerol + CDP-diacylglycerol <=> Cardiolipin + CMP (R02030, EC 2.7.8.41). Catalysed by cardiolipin synthase (CMP-forming): 131030819.
  D-Glucose 6-phosphate <=> D-Glucose. ATP + D-Glucose <=> ADP + D-Glucose 6-phosphate (R00299, EC 2.7.1.1). Catalysed by hexokinase: 131062792.
  D-Glucose 6-phosphate <=> D-Fructose 6-phosphate (R00771, EC 5.3.1.9). Catalysed by glucose-6-phosphate isomerase: 131054810.
  Lactosylceramide <=> Glucosylceramide. Lactosylceramide + H2O <=> Glucosylceramide + D-Galactose (R03355, EC 3.2.1.23). Catalysed by beta-galactosidase: 131060759; beta-galactosidase: 131029002.
  Lactosylceramide sulfate <=> Gangliotriaosylceramide-II3 sulfate. Gangliotriaosylceramide-II3 sulfate + H2O <=> Lactosylceramide sulfate + N-Acetyl-D-galactosamine (R12963, EC 3.2.1.52). Catalysed by hexosaminidase: 131053523, 131065635.
  Cys-Gly <=> Glycine + L-Cysteine. Cys-Gly + H2O <=> L-Cysteine + Glycine (R00899, EC 3.4.11.1). Catalysed by leucyl aminopeptidase: 131076518.
  Glutathione <=> R-S-Glutathione. RX + Glutathione <=> Halide + R-S-Glutathione (R03522, EC 2.5.1.18). Catalysed by glutathione dehydrogenase/transferase: 131041873.
  R-S-Cysteinylglycine <=> S-Substituted L-cysteine. R-S-Cysteinylglycine + H2O <=> S-Substituted L-cysteine + Glycine (R04951, EC 3.4.11.1). Catalysed by leucyl aminopeptidase: 131076518.
  Glutathione disulfide <=> Glutathione. 2 Glutathione + NADP+ <=> Glutathione disulfide + NADPH + H+ (R00115, EC 1.8.1.7). Catalysed by glutathione reductase (NADPH): 131067733.
  Glutathione disulfide <=> Glutathione. Hydrogen peroxide + 2 Glutathione <=> Glutathione disulfide + 2 H2O (R00274, EC 1.11.1.9). Catalysed by glutathione peroxidase: 131027475, 131049695.
  Glutathione disulfide <=> Glutathione. 2 Glutathione + ROOH <=> Glutathione disulfide + H2O + ROH (R12578, EC 1.11.1.27). Catalysed by peroxiredoxin 6: 131044923.
  Dolichyl diphosphate <=> Dolichyl phosphate. Dolichyl diphosphate + H2O <=> Dolichyl phosphate + Orthophosphate (R01004, EC 3.6.1.43). Catalysed by dolichyldiphosphatase: 131054519.
  P1,P3-Bis(5'-adenosyl) triphosphate <=> ADP. P1,P3-Bis(5'-adenosyl) triphosphate + H2O <=> ADP + AMP (R00187, EC 3.6.1.29). Catalysed by bis(5'-adenosyl)-triphosphatase: 131078437.
  L-Asparagine <=> L-Aspartate. L-Asparagine + H2O <=> L-Aspartate + Ammonia (R00485, EC 3.5.1.1). Catalysed by L-asparaginase / beta-aspartyl-peptidase: 131063358.
  ITP <=> IDP. ITP + H2O <=> IDP + Orthophosphate (R00719, EC 3.6.1.5). Catalysed by apyrase: 131029966; apyrase: 131030720.
  IDP <=> IMP. IDP + H2O <=> IMP + Orthophosphate (R00961, EC 3.6.1.5). Catalysed by apyrase: 131029966; apyrase: 131030720.
  ITP <=> IMP. ITP + H2O <=> IMP + Diphosphate (R00720, EC 3.6.1.66). Catalysed by XTP/dITP diphosphohydrolase: 131054625.
  Ethanol <=> Acetaldehyde. Ethanol + NAD+ <=> Acetaldehyde + NADH + H+ (R00754, EC 1.1.1.1). Catalysed by alcohol dehydrogenase: 131026833; S-(hydroxymethyl)glutathione dehydrogenase / alcohol dehydrogenase: 131029928, 131858769; alcohol dehydrogenase class-P: 131047195, 131056205.
  Sucrose 6'-phosphate <=> UDP-glucose. UDP-glucose + D-Fructose 6-phosphate <=> UDP + Sucrose 6'-phosphate (R00766, EC 2.4.1.14). Catalysed by sucrose-phosphate synthase: 131033242.
  Dolichyl phosphate D-mannose <=> GDP-mannose + Dolichyl phosphate. GDP-mannose + Dolichyl phosphate <=> GDP + Dolichyl phosphate D-mannose (R01009, EC 2.4.1.83). Catalysed by dolichol phosphate-mannose biosynthesis regulatory protein: 131041943; dolichol-phosphate mannosyltransferase subunit 3: 131060537.
  D-Ribose <=> D-Ribose 5-phosphate. ATP + D-Ribose <=> ADP + D-Ribose 5-phosphate (R01051, EC 2.7.1.15). Catalysed by ribokinase: 131034170.
  ADP-ribose <=> D-Ribose 5-phosphate. ADP-ribose + H2O <=> AMP + D-Ribose 5-phosphate (R01054, EC 3.6.1.13, 3.6.1.53). Catalysed by manganese-dependent ADP-ribose/CDP-alcohol diphosphatase: 131037817; ADP-ribose/FAD diphosphatase: 131046345.
  L-Asparagine <=> 3-Cyano-L-alanine. L-Asparagine <=> 3-Cyano-L-alanine + H2O (R01267, EC 3.5.5.4, 4.2.1.65). Catalysed by beta-cyano-L-alanine hydratase/nitrilase: 131077327.
  Nicotinamide-beta-riboside <=> Nicotinamide. Nicotinamide-beta-riboside + H2O <=> Nicotinamide + D-Ribose (R01273, EC 3.2.2.3). Catalysed by uridine nucleosidase: 131061345, 131077547.
  2-Oxosuccinamate <=> Oxaloacetate. 2-Oxosuccinamate + H2O <=> Oxaloacetate + Ammonia (R00348, EC 3.5.1.3). Catalysed by omega-amidase: 131078931.
  Acyl-[acyl-carrier protein] <=> trans-2,3-Dehydroacyl-[acyl-carrier protein]. Acyl-[acyl-carrier protein] + NADP+ <=> trans-2,3-Dehydroacyl-[acyl-carrier protein] + NADPH + H+ (R01404, EC 1.3.1.-). Catalysed by mitochondrial enoyl-[acyl-carrier protein] reductase / trans-2-enoyl-CoA reductase: 131071601.
  D-Xylose <=> D-Xylulose (R01432, EC 5.3.1.5). Catalysed by xylose isomerase: 131035098.
  alpha-D-Xylose 1-phosphate <=> UDP-D-xylose. UTP + alpha-D-Xylose 1-phosphate <=> Diphosphate + UDP-D-xylose (R01471, EC 2.7.7.64). Catalysed by UDP-sugar pyrophosphorylase: 131065414.
  Deoxycytidine <=> dCMP. dCMP + H2O <=> Deoxycytidine + Orthophosphate (R01664, EC 3.1.3.89). Catalysed by 5'-deoxynucleotidase: 131033816.
